One subsystem of filtered-Reactions.tbl (DriesClose/Validation-PaRMMoSaHN), a genome-scale metabolic model of an organism or community that the file does not name: 5 reactions and 1 gene.

- H+ + O2 + strcoa → H2O2 + (2E)-Octadecenoyl-CoA in the cytosol. acyl-CoA oxidase (octadecanoyl-CoA), peroxisomal (EC 1.3.3.6), encoded by EGBHEG_25185.
- O2 + Palmitoyl-CoA → H2O2 + (2E)-Hexadecenoyl-CoA in the cytosol. acyl-CoA oxidase (hexadecanoyl-CoA), peroxisomal (EC 1.3.3.6), encoded by EGBHEG_25185.
- O2 + Myristoyl-CoA → H2O2 + (2E)-Tetradecenoyl-CoA in the cytosol. acyl-CoA oxidase (EC 1.3.3.6), encoded by EGBHEG_25185.
- O2 + Lauroyl-CoA → H2O2 + (2E)-Dodecenoyl-CoA in the cytosol. acyl-CoA oxidase (dodecanoyl-CoA), peroxisomal (EC 1.3.3.6), encoded by EGBHEG_25185.
- O2 + Decanoyl-CoA → H2O2 + (2E)-Decenoyl-CoA in the cytosol. acyl-CoA oxidase (decanoyl-CoA), peroxisomal (EC 1.3.3.6), encoded by EGBHEG_25185.

Subsystem: fatty acid beta-oxidation V (unsaturated, odd number, di-isomerase-dependent)